Glycerolipid metabolism in an organism or community that the file does not name
Subsystem of ST32124_grampos_2022gapclosed (jeremymchacon/comets_protocols), a genome-scale metabolic model of an organism or community that the file does not name. It holds 3 reactions and 7 genes.
The model file names no subsystems; reactions are grouped by the subsystem or pathway that their identifiers have in BiGG, VMH, KEGG or MetaCyc, so a group may be only a fragment of its pathway.

reaction | equation | compartment | EC | gene rule | PMID
ALCD19y: Alcohol dehydrogenase  glycerol  NADP | D-Glyceraldehyde + H+ + NADPH -> Glycerol + NADP+ | cytosol | 1.1.1.72 | G_ST2760735450 or ST2760739195 | -
DHAK: Dihydroxyacetone kinase | ATP + Dihydroxyacetone -> ADP + Dihydroxyacetone phosphate + H+ | cytosol | 2.7.1.29 | ST2760741598 | -
GLYALDDr: D-Glyceraldehyde dehydrogenase | D-Glyceraldehyde + H2O + NAD+ -> (R)-Glycerate + 2 H+ + NADH | cytosol | 1.2.1.3 | G_ST2760737976 or ST2760738535 or ST2760741978 or ST2760742609 | -